# Nitrotoluene degradation - Rhodococcus sp. WB9
KEGG pathway rhwb00633
Organism: Rhodococcus sp. WB9 (Prokaryotes > Bacteria > Actinomycetota > Rhodococcus)
Projected from a reference pathway through KEGG orthologs, so not all of it need apply to this organism.
Class: Metabolism > Xenobiotics biodegradation and metabolism

[Reactions]
Trinitrotoluene => 4-Hydroxylamino-2,6-dinitrotoluene. Trinitrotoluene + 2 NADPH + 2 H+ <=> 4-Hydroxylamino-2,6-dinitrotoluene + 2 NADP+ + H2O (R08014, EC 1.-.-.-). Catalysed by N-ethylmaleimide reductase: FND50_01855, FND50_34795.
2,4-Diamino-6-nitrotoluene <=> 2,4-Diamino-6-hydroxylaminotoluene (R08034, EC 1.12.99.6). Catalysed by hydrogenase large subunit: FND50_05160; hydrogenase small subunit: FND50_05155.
Trinitrotoluene => 4-Hydroxylamino-2,6-dinitrotoluene. Trinitrotoluene + 2 NADH + 2 H+ <=> 4-Hydroxylamino-2,6-dinitrotoluene + 2 NAD+ + H2O (R08017, EC 1.-.-.-). Catalysed by N-ethylmaleimide reductase: FND50_01855, FND50_34795.
Trinitrotoluene => 2-Hydroxylamino-4,6-dinitrotoluene. Trinitrotoluene + 2 NADH + 2 H+ <=> 2-Hydroxylamino-4,6-dinitrotoluene + 2 NAD+ + H2O (R08042, EC 1.-.-.-). Catalysed by N-ethylmaleimide reductase: FND50_01855, FND50_34795.
